Pyrimidine metabolism in Clostridioides difficile 630
Subsystem of Clostridium difficile 630 (csbl/Jenior_CdifficileGENRE_2021), a genome-scale metabolic model of Clostridioides difficile 630. It holds 41 reactions and 40 genes.
The model file names no subsystems; reactions are grouped by the subsystem or pathway that their identifiers have in BiGG, VMH, KEGG or MetaCyc, so a group may be only a fragment of its pathway.

1. ATP:CMP phosphotransferase, EC 2.7.4.14, 2.7.4.25
   ATP + CMP + H+ → ADP + CDP  (cytosol)
   Genes: 272563.8.peg.1906 or 272563.8.peg.2144

2. 2'-Deoxycytidine diphosphate:oxidized-thioredoxin 2'-oxidoreductase, EC 1.17.4.1
   CDP + trdrd → H2O + dCDP + trdox  (cytosol)
   Genes: 272563.8.peg.3138 and 272563.8.peg.3139

3. NADPH:oxidized-thioredoxin oxidoreductase, EC 1.6.4.5, 1.8.1.9
   NADPH + H+ + trdox ⇌ NADP + trdrd  (cytosol)
   Genes: 272563.8.peg.1769 or 272563.8.peg.2227 or 272563.8.peg.2471

4. 2'-Deoxyuridine 5'-triphosphate:oxydized-thioredoxin 2'-oxidoreductase, EC 1.17.4.2
   CTP + trdrd → H2O + dCTP + trdox  (cytosol)
   Genes: 272563.8.peg.123

5. dCTP aminohydrolase (dUMP-forming), EC 3.5.4.30
   2 H2O + dCTP ⇌ PPi + NH3 + H+ + dUMP  (cytosol)
   Genes: 272563.8.peg.2558

6. ATP:dUMP phosphotransferase, EC 2.7.4.4, 2.7.4.9
   ATP + H+ + dUMP → ADP + dUDP  (cytosol)
   Genes: 272563.8.peg.2713

7. 2'-Deoxyuridine 5'-monophosphate phosphohydrolase, EC 3.1.3.5
   H2O + dUMP → Phosphate + Deoxyuridine  (cytosol)
   Genes: 272563.8.peg.2660

8. deoxyuridine:orthophosphate 2-deoxy-D-ribosyltransferase, EC 2.4.2.1, 2.4.2.23, 2.4.2.3
   Phosphate + Deoxyuridine ⇌ Uracil + deoxyribose-1-phosphate  (cytosol)
   Genes: 272563.8.peg.1283 or 272563.8.peg.1284

9. uracil hydro-lyase (adding D-ribose 5-phosphate;pseudouridine-5'-phosphate-forming), EC 3.2.-.-, 4.2.1.70
   Uracil + ribose-5-phosphate → H2O + Pseudouridine 5'-phosphate  (cytosol)
   Genes: 272563.8.peg.2156 and 272563.8.peg.2721 and 272563.8.peg.425

10. UMP:diphosphate phospho-alpha-D-ribosyltransferase, EC 2.4.2.9
   Uracil + PRPP → PPi + H+ + UMP  (cytosol)
   Genes: 272563.8.peg.2720 and 272563.8.peg.3645

11. Uridine 5'-monophosphate phosphohydrolase, EC 3.1.3.5
   H2O + UMP → Phosphate + Uridine  (cytosol)
   Genes: 272563.8.peg.2660

12. Uridine:phosphate alpha-D-ribosyltransferase, EC 2.4.2.2, 2.4.2.3
   Phosphate + Uridine ⇌ Uracil + Ribose 1-phosphate  (cytosol)
   Genes: 272563.8.peg.1284

13. Cytidine:orthophosphate alpha-D-ribosyltransferase, EC 2.4.2.2
   Phosphate + Cytidine ⇌ Cytosine + Ribose 1-phosphate  (cytosol)
   Genes: 272563.8.peg.1284

14. ATP:UMP phosphotransferase, EC 2.7.4.14, 2.7.4.22, 2.7.4.4
   ATP + H+ + UMP → ADP + UDP  (cytosol)
   Genes: 272563.8.peg.105 or 272563.8.peg.2713

15. 5,10-Methylenetetrahydrofolate:dUMP C-methyltransferase, EC 2.1.1.45
   5-10-Methylenetetrahydrofolate + dUMP → dTMP + Dihydrofolate  (cytosol)

16. Thymidylate 5'-phosphohydrolase, EC 3.1.3.35, 3.1.3.5
   H2O + dTMP → Phosphate + Thymidine  (cytosol)
   Genes: 272563.8.peg.2660

17. ATP:dTMP phosphotransferase, EC 2.7.4.12, 2.7.4.13, 2.7.4.9
   ATP + H+ + dTMP → ADP + dTDP  (cytosol)
   Genes: 272563.8.peg.3718

18. 2'-Deoxyuridine 5'-triphosphate:oxydized-thioredoxin 2'-oxidoreductase, EC 1.17.4.2
   UTP + trdrd → H2O + dUTP + trdox  (cytosol)
   Genes: 272563.8.peg.123

19. dUTP nucleotidohydrolase, EC 3.6.1.19, 3.6.1.23
   H2O + dUTP → PPi + 2 H+ + dUMP  (cytosol)
   Genes: 272563.8.peg.2521

20. 2'-Deoxyuridine 5'-diphosphate:oxidized-thioredoxin 2'-oxidoreductase, EC 1.17.4.1
   UDP + trdrd → H2O + dUDP + trdox  (cytosol)
   Genes: 272563.8.peg.3138 and 272563.8.peg.3139

21. 2'-Deoxycytidine 5'-monophosphate phosphohydrolase, EC 3.1.3.-, 3.1.3.5
   Phosphate + Deoxycytidine → H2O + dCMP  (cytosol)
   Genes: 272563.8.peg.2660

22. ATP:dCMP phosphotransferase, EC 2.7.4.14, 2.7.4.25
   ATP + H+ + dCMP → ADP + dCDP  (cytosol)
   Genes: 272563.8.peg.1906 or 272563.8.peg.2144

23. dCMP aminohydrolase, EC 3.5.4.12
   H2O + H+ + dCMP → NH3 + dUMP  (cytosol)
   Genes: 272563.8.peg.1994 or 272563.8.peg.3642

24. (S)-Dihydroorotate amidohydrolase, EC 3.5.2.3
   H2O + S-Dihydroorotate ⇌ H+ + N-Carbamoyl-L-aspartate  (cytosol)
   Genes: 272563.8.peg.1602

25. 2',3'-Cyclic CMP 3'-nucleotidohydrolase, EC 3.1.4.16
   H2O + 2',3'-Cyclic CMP → H+ + 3'-CMP  (cytosol)
   Genes: 272563.8.peg.217 or 272563.8.peg.724 or 272563.8.peg.725

26. Cytidine-5'-monophosphate phosphohydrolase, EC 3.1.3.5, 3.1.3.91
   H2O + CMP → Phosphate + Cytidine  (cytosol)
   Genes: 272563.8.peg.2660

27. ITP:cytidine 5'-phosphotransferase, EC 2.7.1.48
   ITP + Cytidine ⇌ CMP + H+ + IDP  (cytosol)
   Genes: 272563.8.peg.1906 or 272563.8.peg.2144

28. Cytidine aminohydrolase, EC 3.5.4.5
   H2O + H+ + Cytidine → NH3 + Uridine  (cytosol)
   Genes: 272563.8.peg.2558 or 272563.8.peg.757

29. 2',3'-Cyclic UMP 3'-nucleotidohydrolase, EC 3.1.4.16
   H2O + 2',3'-Cyclic UMP → H+ + 3'-UMP  (cytosol)
   Genes: 272563.8.peg.217 or 272563.8.peg.724 or 272563.8.peg.725

30. P1,P4-bis(5'-uridyl)-tetraphosphate uridylohydrolase, EC 3.6.1.17
   H2O + UppppU → UTP + H+ + UMP  (cytosol)
   Genes: 272563.8.peg.2568

31. UTP:L-glutamine amido-ligase (ADP-forming), EC 6.3.4.2
   H2O + ATP + L-Glutamine + UTP → ADP + Phosphate + L-Glutamate + CTP + 2 H+  (cytosol)
   Genes: 272563.8.peg.1873

32. CTP diphosphohydrolase (diphosphate-forming), EC 3.6.1.-, 3.6.1.65, 3.6.1.8
   H2O + CTP ⇌ PPi + CMP + 2 H+  (cytosol)

33. UTP:ammonia ligase(ADP-forming), EC 6.3.4.2
   ATP + NH3 + UTP → ADP + Phosphate + CTP + 2 H+  (cytosol)
   Genes: 272563.8.peg.1873

34. hydrogen-carbonate:L-glutamine amido-ligase (ADP-forming, carbamate-phosphorylating), EC 6.3.5.5
   H2O + 2 ATP + L-Glutamine + H2CO3 → 2 ADP + Phosphate + L-Glutamate + 2 H+ + Carbamoylphosphate  (cytosol)
   Genes: (272563.8.peg.3759 or 272563.8.peg.3761) and (272563.8.peg.3760 or 272563.8.peg.3762)

35. Carbamoyl-phosphate:L-aspartate carbamoyltransferase, EC 2.1.3.2
   L-Aspartate + Carbamoylphosphate → Phosphate + H+ + N-Carbamoyl-L-aspartate  (cytosol)
   Genes: 272563.8.peg.202

36. Deoxycytidine aminohydrolase, EC 3.5.4.14, 3.5.4.5
   H2O + H+ + Deoxycytidine → NH3 + Deoxyuridine  (cytosol)
   Genes: 272563.8.peg.2558 or 272563.8.peg.757

37. 5,6-Dihydrouracil amidohydrolase, EC 3.5.2.2
   H2O + Hydrouracil → H+ + 3-Ureidopropanoate  (cytosol)
   Genes: 272563.8.peg.2190 or 272563.8.peg.3329

38. 5,6-Dihydrothymine amidohydrolase, EC 3.5.2.2
   H2O + Dihydrothymine → H+ + 3-Ureidoisobutyrate  (cytosol)
   Genes: 272563.8.peg.2190 or 272563.8.peg.3329

39. Fumarate dependent DHORD, EC 1.3.98.1
   2 H+ + Fumarate + S-Dihydroorotate ⇌ Succinate + Orotate  (cytosol)

40. Orotidine-5'-phosphate:diphosphate phospho-alpha-D-ribosyl-transferase, EC 2.4.2.10
   PRPP + Orotate → PPi + H+ + Orotidylic acid  (cytosol)
   Genes: 272563.8.peg.205 or 272563.8.peg.238

41. orotidine-5'-phosphate carboxy-lyase (UMP-forming), EC 4.1.1.23
   H+ + Orotidylic acid → CO2 + UMP  (cytosol)
   Genes: 272563.8.peg.3763

Genes: 272563.8.peg.1906, 272563.8.peg.2144, 272563.8.peg.2660, 272563.8.peg.123, 272563.8.peg.3763, 272563.8.peg.1994, 272563.8.peg.3642, 272563.8.peg.205, 272563.8.peg.238, 272563.8.peg.1602, 272563.8.peg.217, 272563.8.peg.724, 272563.8.peg.725, 272563.8.peg.2156, 272563.8.peg.2721, 272563.8.peg.425, 272563.8.peg.2720, 272563.8.peg.3645, 272563.8.peg.1873, 272563.8.peg.202, 272563.8.peg.2568, 272563.8.peg.3759, 272563.8.peg.3761, 272563.8.peg.3760, 272563.8.peg.3762, 272563.8.peg.2558, 272563.8.peg.1284, 272563.8.peg.2713, 272563.8.peg.757, 272563.8.peg.2190, 272563.8.peg.3329, 272563.8.peg.3138, 272563.8.peg.3139, 272563.8.peg.105, 272563.8.peg.1283, 272563.8.peg.2521, 272563.8.peg.3718, 272563.8.peg.1769, 272563.8.peg.2227, 272563.8.peg.2471